One subsystem of 895_or_mb1_mdr_rdr_dp_mb2_lib_bz_fix (JorgeAEP/JorgeEspejel_MasterThesis), a genome-scale metabolic model of an organism or community that the file does not name: 3 reactions and 3 genes.
The model file names no subsystems; reactions are grouped by the subsystem or pathway that their identifiers have in BiGG, VMH, KEGG or MetaCyc, so a group may be only a fragment of its pathway.

1. D Amino acid dehydrogenase  phe D
   FAD + H2O + D-phenylalanine → FADH2 + Ammonium + Phenylpyruvate  (cytosol)
   Genes: OKGECE_01942 or OKGECE_02956

2. L-Phenylalanine carboxy-lyase, EC 4.1.1.28, 4.1.1.53
   H+ + L-Phenylalanine → CO2 + Phenethylamine  (cytosol)

3. Phenethylamine oxidase, EC 1.4.3.21, 1.4.3.22, 1.4.3.4, 1.4.3.6
   H2O + O2 + Phenethylamine → Hydrogen peroxide + Ammonium + Phenylacetaldehyde  (cytosol)
   Genes: OKGECE_01744

Genes: OKGECE_01744, OKGECE_01942, OKGECE_02956

Subsystem: Phenylalanine metabolism